Pathway: Carbon metabolism - Yersinia enterocolitica subsp. enterocolitica 8081 (serotype 0:8)
KEGG pathway yen01200
Organism: Yersinia enterocolitica subsp. enterocolitica 8081 (serotype 0:8) (Prokaryotes > Bacteria > Enterobacteria > Yersinia)
Derived from the reference map by orthology, which does not show that the pathway is active here.
Class: Pathway map

Pentose phosphate pathway (Pentose phosphate cycle) (module M00004, complete in this genome):
Step 1: beta-D-Glucose 6-phosphate => D-Glucono-1,5-lactone 6-phosphate. beta-D-Glucose 6-phosphate + NADP+ <=> D-Glucono-1,5-lactone 6-phosphate + NADPH + H+ (R02736, EC 1.1.1.363, 1.1.1.49). Catalysed by glucose-6-phosphate 1-dehydrogenase: zwf (YE2383). Alternatively: beta-D-Glucose 6-phosphate + NAD+ <=> D-Glucono-1,5-lactone 6-phosphate + NADH + H+ (R10907, EC 1.1.1.363). Catalysed by glucose-6-phosphate 1-dehydrogenase: zwf.
Step 2: D-Glucono-1,5-lactone 6-phosphate => 6-Phospho-D-gluconate. D-Glucono-1,5-lactone 6-phosphate + H2O <=> 6-Phospho-D-gluconate (R02035, EC 3.1.1.31). Catalysed by 6-phosphogluconolactonase: YE2909, YE3778.
Step 3: 6-Phospho-D-gluconate => D-Ribulose 5-phosphate. 6-Phospho-D-gluconate + NADP+ <=> D-Ribulose 5-phosphate + CO2 + NADPH + H+ (R01528, EC 1.1.1.44). Catalysed by 6-phosphogluconate dehydrogenase: gnd (YE2773). Alternatively: 6-Phospho-D-gluconate + NAD+ <=> D-Ribulose 5-phosphate + CO2 + NADH + H+ (R10221, EC 1.1.1.343). Catalysed by 6-phosphogluconate dehydrogenase: gnd.
Step 4: D-Ribulose 5-phosphate <=> D-Xylulose 5-phosphate (R01529, EC 5.1.3.1). Catalysed by ribulose-phosphate 3-epimerase: rpe (YE3971).
Step 5: From the product of step 3: D-Ribulose 5-phosphate <=> D-Ribose 5-phosphate. D-Ribose 5-phosphate <=> D-Ribulose 5-phosphate (R01056, EC 5.3.1.6). Catalysed by ribose 5-phosphate isomerase A: rpiA (YE3401).
Step 6: D-Ribose 5-phosphate + D-Xylulose 5-phosphate <=> Sedoheptulose 7-phosphate + D-Glyceraldehyde 3-phosphate. Sedoheptulose 7-phosphate + D-Glyceraldehyde 3-phosphate <=> D-Ribose 5-phosphate + D-Xylulose 5-phosphate (R01641, EC 2.2.1.1). Catalysed by transketolase: YE0822, YE0823, tktA (YE3416).
Step 7: Sedoheptulose 7-phosphate + D-Glyceraldehyde 3-phosphate <=> D-Erythrose 4-phosphate + D-Fructose 6-phosphate (R08575, EC 2.2.1.2). Catalysed by transaldolase: talB (YE0604).
Step 8: D-Erythrose 4-phosphate + D-Xylulose 5-phosphate <=> D-Fructose 6-phosphate + D-Glyceraldehyde 3-phosphate. D-Fructose 6-phosphate + D-Glyceraldehyde 3-phosphate <=> D-Erythrose 4-phosphate + D-Xylulose 5-phosphate (R01067, EC 2.2.1.1). Catalysed by transketolase: YE0822, YE0823, tktA.
Step 9: D-Fructose 6-phosphate <=> alpha-D-Glucose 6-phosphate. alpha-D-Glucose 6-phosphate <=> D-Fructose 6-phosphate (R13199, EC 5.3.1.9). Catalysed by glucose-6-phosphate isomerase: pgi (YE3870).
Step 10: alpha-D-Glucose 6-phosphate <=> beta-D-Glucose 6-phosphate (R02739, EC 5.3.1.9). Catalysed by glucose-6-phosphate isomerase: pgi.

Glycolysis (Embden-Meyerhof pathway), glucose => pyruvate (module M00001, complete in this genome):
Step 1: alpha-D-Glucose => alpha-D-Glucose 6-phosphate. ATP + alpha-D-Glucose <=> ADP + alpha-D-Glucose 6-phosphate (R01786, EC 2.7.1.2). Catalysed by glucokinase: glk (YE1225).
Step 2: alpha-D-Glucose 6-phosphate <=> D-Fructose 6-phosphate. Reaction R13199 (pgi), as in step 9 of module M00004.
Step 3: D-Fructose 6-phosphate => D-Fructose 1,6-bisphosphate. ATP + D-Fructose 6-phosphate <=> ADP + D-Fructose 1,6-bisphosphate (R00756, EC 2.7.1.11). Catalysed by 6-phosphofructokinase 1: pfkA (YE0089).
Step 4: D-Fructose 1,6-bisphosphate <=> Glycerone phosphate + D-Glyceraldehyde 3-phosphate (R01068, EC 4.1.2.13). Catalysed by fructose-bisphosphate aldolase, class II: fbaA (YE3413).
Step 5: Glycerone phosphate <=> D-Glyceraldehyde 3-phosphate. D-Glyceraldehyde 3-phosphate <=> Glycerone phosphate (R01015, EC 5.3.1.1). Catalysed by triosephosphate isomerase (TIM): tpiA (YE0093).
Step 6: D-Glyceraldehyde 3-phosphate <=> 3-Phospho-D-glyceroyl phosphate. D-Glyceraldehyde 3-phosphate + Orthophosphate + NAD+ <=> 3-Phospho-D-glyceroyl phosphate + NADH + H+ (R01061, EC 1.2.1.12). Catalysed by glyceraldehyde 3-phosphate dehydrogenase (phosphorylating): gapA (YE2265).
Step 7: 3-Phospho-D-glyceroyl phosphate <=> 3-Phospho-D-glycerate. ATP + 3-Phospho-D-glycerate <=> ADP + 3-Phospho-D-glyceroyl phosphate (R01512, EC 2.7.2.3). Catalysed by phosphoglycerate kinase: pgk (YE3414).
Step 8: 3-Phospho-D-glycerate <=> 2-Phospho-D-glycerate. 2-Phospho-D-glycerate <=> 3-Phospho-D-glycerate (R01518, EC 5.4.2.11, 5.4.2.12). Catalysed by 2,3-bisphosphoglycerate-dependent phosphoglycerate mutase: gpmA (YE2924); 2,3-bisphosphoglycerate-independent phosphoglycerate mutase: YE0077; 2,3-bisphosphoglycerate-dependent phosphoglycerate mutase: gpmB (YE0592).
Step 9: 2-Phospho-D-glycerate <=> Phosphoenolpyruvate. 2-Phospho-D-glycerate <=> Phosphoenolpyruvate + H2O (R00658, EC 4.2.1.11). Catalysed by enolase 1/2/3: eno (YE0747).
Step 10: Phosphoenolpyruvate => Pyruvate. ATP + Pyruvate <=> ADP + Phosphoenolpyruvate (R00200, EC 2.7.1.40). Catalysed by pyruvate kinase: pykF (YE2164), pykA (YE2385).

Citrate cycle (TCA cycle, Krebs cycle) (module M00009, complete in this genome):
Step 1: Acetyl-CoA + Oxaloacetate <=> Citrate. Citrate + CoA <=> Acetyl-CoA + H2O + Oxaloacetate (R00351, EC 2.3.3.1). Catalysed by citrate synthase: gltA (YE2949).
Step 2: Citrate => Isocitrate. Citrate <=> cis-Aconitate + H2O (R01325, EC 4.2.1.3). Catalysed by aconitate hydratase 2 / 2-methylisocitrate dehydratase: acnB (YE0705); aconitate hydratase A / 2-methylisocitrate dehydratase: acnA (YE1964). Then: Isocitrate <=> cis-Aconitate + H2O (R01900, EC 4.2.1.3). Catalysed by aconitate hydratase 2 / 2-methylisocitrate dehydratase: acnB; aconitate hydratase A / 2-methylisocitrate dehydratase: acnA. Alternatively: Citrate <=> Isocitrate (R01324, EC 4.2.1.3). Catalysed by aconitate hydratase 2 / 2-methylisocitrate dehydratase: acnB; aconitate hydratase A / 2-methylisocitrate dehydratase: acnA.
Step 3: Isocitrate => 2-Oxoglutarate. Isocitrate + NADP+ <=> Oxalosuccinate + NADPH + H+ (R01899, EC 1.1.1.42). Catalysed by isocitrate dehydrogenase: icdA (YE1725). Then: Oxalosuccinate <=> 2-Oxoglutarate + CO2 (R00268, EC 1.1.1.42). Catalysed by isocitrate dehydrogenase: icdA. Alternatively: Isocitrate + NADP+ <=> 2-Oxoglutarate + CO2 + NADPH + H+ (R00267, EC 1.1.1.42). Catalysed by isocitrate dehydrogenase: icdA.
Step 4: 2-Oxoglutarate + Enzyme N6-(lipoyl)lysine => [Dihydrolipoyllysine-residue succinyltransferase] S-succinyldihydrolipoyllysine. 2-Oxoglutarate + Thiamin diphosphate <=> 3-Carboxy-1-hydroxypropyl-ThPP + CO2 (R00621, EC 1.2.4.2). Catalysed by 2-oxoglutarate dehydrogenase E1 component: sucA (YE2944). Then: 3-Carboxy-1-hydroxypropyl-ThPP + Enzyme N6-(lipoyl)lysine <=> [Dihydrolipoyllysine-residue succinyltransferase] S-succinyldihydrolipoyllysine + Thiamin diphosphate (R03316, EC 1.2.4.2). Catalysed by 2-oxoglutarate dehydrogenase E1 component: sucA. Alternatively: 2-Oxoglutarate + Enzyme N6-(lipoyl)lysine <=> [Dihydrolipoyllysine-residue succinyltransferase] S-succinyldihydrolipoyllysine + CO2 (R01700, EC 1.2.4.2). Catalysed by 2-oxoglutarate dehydrogenase E1 component: sucA.
Step 5: [Dihydrolipoyllysine-residue succinyltransferase] S-succinyldihydrolipoyllysine => Succinyl-CoA + Enzyme N6-(dihydrolipoyl)lysine. Succinyl-CoA + Enzyme N6-(dihydrolipoyl)lysine <=> CoA + [Dihydrolipoyllysine-residue succinyltransferase] S-succinyldihydrolipoyllysine (R02570, EC 2.3.1.61). Catalysed by 2-oxoglutarate dehydrogenase E2 component (dihydrolipoamide succinyltransferase): sucB (YE2943).
Step 6: Enzyme N6-(dihydrolipoyl)lysine => Enzyme N6-(lipoyl)lysine. Enzyme N6-(dihydrolipoyl)lysine + NAD+ <=> Enzyme N6-(lipoyl)lysine + NADH + H+ (R07618, EC 1.8.1.4). Catalysed by dihydrolipoyl dehydrogenase: YE0131, lpdA (YE0702).
Step 7: Succinyl-CoA <=> Succinate. ATP + Succinate + CoA <=> ADP + Orthophosphate + Succinyl-CoA (R00405, EC 6.2.1.5). Catalysed by succinyl-CoA synthetase alpha subunit: sucD (YE2941); succinyl-CoA synthetase beta subunit: sucC (YE2942).
Step 8: Succinate <=> Fumarate. Quinone + Succinate <=> Hydroquinone + Fumarate (R02164, EC 1.3.5.1). Catalysed by succinate dehydrogenase flavoprotein subunit: sdhA (YE2946); succinate dehydrogenase iron-sulfur subunit: sdhB (YE2945); succinate dehydrogenase cytochrome b subunit: sdhC (YE2948); succinate dehydrogenase membrane anchor subunit: sdhD (YE2947); succinate dehydrogenase flavoprotein subunit: frdA (YE0364); succinate dehydrogenase iron-sulfur subunit: frdB (YE0363); succinate dehydrogenase subunit C: frdC (YE0362); succinate dehydrogenase subunit D: frdD (YE0361).
Step 9: Fumarate <=> (S)-Malate. (S)-Malate <=> Fumarate + H2O (R01082, EC 4.2.1.2). Catalysed by fumarate hydratase, class I: fumA (YE0816), fumB (YE4036); fumarate hydratase, class II: fumC (YE2016).
Step 10: (S)-Malate <=> Oxaloacetate. (S)-Malate + NAD+ <=> Oxaloacetate + NADH + H+ (R00342, EC 1.1.1.37). Catalysed by malate dehydrogenase: mdh (YE0414).

Glyoxylate cycle (module M00012, complete in this genome):
Step 1: Acetyl-CoA + Oxaloacetate <=> Citrate. Reaction R00351 (gltA), as in step 1 of module M00009.
Step 2: Citrate => cis-Aconitate. Reaction R01325 (acnB, acnA), as in step 2 of module M00009.
Step 3: cis-Aconitate => Isocitrate. Reaction R01900 (acnB, acnA), as in step 2 of module M00009.
Step 4: Isocitrate => Glyoxylate. Isocitrate <=> Succinate + Glyoxylate (R00479, EC 4.1.3.1). Catalysed by isocitrate/methylisocitrate lyase: aceA (YE3880).
Step 5: Acetyl-CoA + Glyoxylate <=> (S)-Malate. (S)-Malate + CoA <=> Acetyl-CoA + H2O + Glyoxylate (R00472, EC 2.3.3.9). Catalysed by malate synthase: aceB (YE3881).
Step 6: (S)-Malate <=> Oxaloacetate. Reaction R00342 (mdh), as in step 10 of module M00009.

Entner-Doudoroff pathway, glucose-6P => glyceraldehyde-3P + pyruvate (module M00008, complete in this genome):
Step 1: beta-D-Glucose 6-phosphate => D-Glucono-1,5-lactone 6-phosphate. Reaction R02736 (zwf), as in step 1 of module M00004.
Step 2: D-Glucono-1,5-lactone 6-phosphate => 6-Phospho-D-gluconate. Reaction R02035 (YE2909, YE3778), as in step 2 of module M00004.
Step 3: 6-Phospho-D-gluconate => 2-Dehydro-3-deoxy-6-phospho-D-gluconate. 6-Phospho-D-gluconate <=> 2-Dehydro-3-deoxy-6-phospho-D-gluconate + H2O (R02036, EC 4.2.1.12). Catalysed by phosphogluconate dehydratase: edd (YE1368).
Step 4: 2-Dehydro-3-deoxy-6-phospho-D-gluconate <=> D-Glyceraldehyde 3-phosphate + Pyruvate (R05605, EC 4.1.2.14). Catalysed by 2-dehydro-3-deoxyphosphogluconate aldolase / (4S)-4-hydroxy-2-oxoglutarate aldolase: eda (YE2382).

Glycine cleavage system (module M00621, complete in this genome):
Step 1: Glycine + Lipoylprotein <=> [Protein]-S8-aminomethyldihydrolipoyllysine + CO2 (R03425, EC 1.4.4.2). Catalysed by glycine cleavage system P protein (glycine dehydrogenase): gcvP (YE3391).
Step 2: [Protein]-S8-aminomethyldihydrolipoyllysine + Tetrahydrofolate <=> Dihydrolipoylprotein + 5,10-Methylenetetrahydrofolate + Ammonia (R04125, EC 2.1.2.10). Catalysed by glycine cleavage system T protein (aminomethyltransferase): gcvT (YE3393).
Step 3: Dihydrolipoylprotein => Lipoylprotein. Dihydrolipoylprotein + NAD+ <=> Lipoylprotein + NADH + H+ (R03815, EC 1.8.1.4). Catalysed by dihydrolipoyl dehydrogenase: YE0131, lpdA.
Step 4: From the substrate of step 2: Glycine + Tetrahydrofolate => Ammonia + 5,10-Methylenetetrahydrofolate. Glycine + Tetrahydrofolate + NAD+ <=> 5,10-Methylenetetrahydrofolate + Ammonia + CO2 + NADH + H+ (R01221, EC 1.4.1.27). Catalysed by glycine cleavage system P protein (glycine dehydrogenase): gcvP; dihydrolipoyl dehydrogenase: YE0131, lpdA; glycine cleavage system T protein (aminomethyltransferase): gcvT; glycine cleavage system H protein: gcsH (YE3392).

Serine biosynthesis, glycerate-3P => serine (module M00020, complete in this genome):
Step 1: 3-Phospho-D-glycerate => 3-Phosphonooxypyruvate. 3-Phospho-D-glycerate + NAD+ <=> 3-Phosphonooxypyruvate + NADH + H+ (R01513, EC 1.1.1.95). Catalysed by D-3-phosphoglycerate dehydrogenase / 2-oxoglutarate reductase: YE2604, serA (YE3400).
Step 2: 3-Phosphonooxypyruvate => O-Phospho-L-serine. O-Phospho-L-serine + 2-Oxoglutarate <=> 3-Phosphonooxypyruvate + L-Glutamate (R04173, EC 2.6.1.52). Catalysed by phosphoserine aminotransferase: serC (YE1537).
Step 3: O-Phospho-L-serine => L-Serine. O-Phospho-L-serine + H2O <=> L-Serine + Orthophosphate (R00582, EC 3.1.3.3). Catalysed by phosphoserine phosphatase: serB (YE0578).

Pyruvate oxidation, pyruvate => acetyl-CoA (module M00307, complete in this genome):
Step 1: Pyruvate + Thiamin diphosphate => 2-(alpha-Hydroxyethyl)thiamine diphosphate. Pyruvate + Thiamin diphosphate <=> 2-(alpha-Hydroxyethyl)thiamine diphosphate + CO2 (R00014, EC 1.2.4.1). Catalysed by pyruvate dehydrogenase E1 component: aceE (YE0699).
Step 2: 2-(alpha-Hydroxyethyl)thiamine diphosphate + Enzyme N6-(lipoyl)lysine <=> [Dihydrolipoyllysine-residue acetyltransferase] S-acetyldihydrolipoyllysine + Thiamin diphosphate (R03270, EC 1.2.4.1). Catalysed by pyruvate dehydrogenase E1 component: aceE.
Step 3: [Dihydrolipoyllysine-residue acetyltransferase] S-acetyldihydrolipoyllysine => Acetyl-CoA + Enzyme N6-(dihydrolipoyl)lysine. Acetyl-CoA + Enzyme N6-(dihydrolipoyl)lysine <=> CoA + [Dihydrolipoyllysine-residue acetyltransferase] S-acetyldihydrolipoyllysine (R02569, EC 2.3.1.12). Catalysed by pyruvate dehydrogenase E2 component (dihydrolipoyllysine-residue acetyltransferase): aceF (YE0701).
  Alternative to steps 1-3: Pyruvate => Acetyl-CoA. Pyruvate + CoA + NAD+ <=> Acetyl-CoA + CO2 + NADH + H+ (R00209, EC 1.2.1.104). Catalysed by pyruvate dehydrogenase E1 component: aceE; dihydrolipoyl dehydrogenase: YE0131, lpdA; pyruvate dehydrogenase E2 component (dihydrolipoyllysine-residue acetyltransferase): aceF. Alternatively: 2 Reduced ferredoxin + Acetyl-CoA + CO2 + 2 H+ <=> 2 Oxidized ferredoxin + Pyruvate + CoA (R01196, EC 1.2.7.1). Catalysed by pyruvate-ferredoxin/flavodoxin oxidoreductase: nifJ (YE2102). Alternatively: Pyruvate + CoA + Oxidized flavodoxin <=> Acetyl-CoA + CO2 + Reduced flavodoxin (R10866, EC 1.2.8.1). Catalysed by pyruvate-ferredoxin/flavodoxin oxidoreductase: nifJ.
Step 4: Enzyme N6-(dihydrolipoyl)lysine => Enzyme N6-(lipoyl)lysine. Reaction R07618 (YE0131, lpdA), as in step 6 of module M00009.

Cysteine biosynthesis, serine => cysteine (module M00021, complete in this genome):
Step 1: L-Serine => O-Acetyl-L-serine. L-Serine + Acetyl-CoA <=> O-Acetyl-L-serine + CoA (R00586, EC 2.3.1.30). Catalysed by serine O-acetyltransferase: cysE (YE0082).
Step 2: O-Acetyl-L-serine + Hydrogen sulfide => L-Cysteine. O-Acetyl-L-serine + Hydrogen sulfide <=> L-Cysteine + Acetate (R00897, EC 2.5.1.47). Catalysed by cysteine synthase: cysK (YE1208), YE3124.

Phosphate acetyltransferase-acetate kinase pathway, acetyl-CoA => acetate (module M00579, complete in this genome):
Step 1: Acetyl-CoA <=> Acetyl phosphate. Acetyl-CoA + Orthophosphate <=> CoA + Acetyl phosphate (R00230, EC 2.3.1.8). Catalysed by phosphate acetyltransferase: pta (YE1333).
Step 2: Acetyl phosphate <=> Acetate. ATP + Acetate <=> ADP + Acetyl phosphate (R00315, EC 2.7.2.1). Catalysed by acetate kinase: ackA (YE1334).

Reductive pentose phosphate cycle (Calvin cycle) (module M00165, partly present):
Step 1: CO2 + D-Ribulose 1,5-bisphosphate => 3-Phospho-D-glycerate. Reaction R00024. No gene is listed for this step.
Step 2: 3-Phospho-D-glycerate <=> 3-Phospho-D-glyceroyl phosphate. Reaction R01512 (pgk), as in step 7 of module M00001.
Step 3: 3-Phospho-D-glyceroyl phosphate <=> D-Glyceraldehyde 3-phosphate. Reaction R01061 (gapA), as in step 6 of module M00001.
Step 4: D-Glyceraldehyde 3-phosphate <=> Glycerone phosphate. Reaction R01015 (tpiA), as in step 5 of module M00001.
Step 5: D-Glyceraldehyde 3-phosphate + Glycerone phosphate <=> D-Fructose 1,6-bisphosphate. Reaction R01068 (fbaA), as in step 4 of module M00001.
Step 6: D-Fructose 1,6-bisphosphate => D-Fructose 6-phosphate. D-Fructose 1,6-bisphosphate + H2O <=> D-Fructose 6-phosphate + Orthophosphate (R00762, EC 3.1.3.11). Catalysed by fructose-1,6-bisphosphatase II: glpX (YE0098); fructose-1,6-bisphosphatase I: fbp (YE0410).
Step 7: D-Fructose 6-phosphate + D-Glyceraldehyde 3-phosphate <=> D-Erythrose 4-phosphate + D-Xylulose 5-phosphate. Reaction R01067 (YE0822, YE0823, tktA), as in step 8 of module M00004.
Step 8: D-Erythrose 4-phosphate + Glycerone phosphate => Sedoheptulose 1,7-bisphosphate. Sedoheptulose 1,7-bisphosphate <=> Glycerone phosphate + D-Erythrose 4-phosphate (R01829, EC 4.1.2.13). Catalysed by fructose-bisphosphate aldolase, class II: fbaA.
Step 9: From the product of step 7: D-Erythrose 4-phosphate + D-Fructose 6-phosphate <=> Sedoheptulose 7-phosphate + D-Glyceraldehyde 3-phosphate. Reaction R08575 (talB), as in step 7 of module M00004.
Step 10: From the product of step 8: Sedoheptulose 1,7-bisphosphate => Sedoheptulose 7-phosphate. Reaction R01845. No gene is listed for this step.
Step 11: Sedoheptulose 7-phosphate + D-Glyceraldehyde 3-phosphate <=> D-Ribose 5-phosphate + D-Xylulose 5-phosphate. Reaction R01641 (YE0822, YE0823, tktA), as in step 6 of module M00004.
Step 12: D-Ribose 5-phosphate <=> D-Ribulose 5-phosphate. Reaction R01056 (rpiA), as in step 5 of module M00004.
Step 13: From the product of step 11: D-Xylulose 5-phosphate <=> D-Ribulose 5-phosphate. Reaction R01529 (rpe), as in step 4 of module M00004.
Step 14: D-Ribulose 5-phosphate => D-Ribulose 1,5-bisphosphate. ATP + D-Ribulose 5-phosphate <=> ADP + D-Ribulose 1,5-bisphosphate (R01523, EC 2.7.1.19). Catalysed by phosphoribulokinase: prk (YE3953).

Reductive citrate cycle (Arnon-Buchanan cycle) (module M00173, partly present):
Step 1: Acetyl-CoA <=> Pyruvate. Reaction R01196 (nifJ), as in the alternative to steps 1-3 of module M00307. Alternatively: Reaction R10866 (nifJ), as in the alternative to steps 1-3 of module M00307.
Step 2: Pyruvate => Phosphoenolpyruvate. ATP + Pyruvate + H2O <=> AMP + Phosphoenolpyruvate + Orthophosphate (R00199, EC 2.7.9.2). Catalysed by pyruvate, water dikinase: ppsA (YE2176).
Step 3: Phosphoenolpyruvate => Oxaloacetate. Orthophosphate + Oxaloacetate <=> H2O + Phosphoenolpyruvate + CO2 (R00345, EC 4.1.1.31). Catalysed by phosphoenolpyruvate carboxylase: ppc (YE0116).
Step 4: Oxaloacetate <=> (S)-Malate. Reaction R00342 (mdh), as in step 10 of module M00009.
Step 5: (S)-Malate <=> Fumarate. Reaction R01082 (fumA, fumB, fumC), as in step 9 of module M00009.
Step 6: Fumarate <=> Succinate. Reaction R02164 (sdhA, sdhB, sdhC, sdhD, frdA, frdB, frdC, frdD), as in step 8 of module M00009.
Step 7: Succinate <=> Succinyl-CoA. Reaction R00405 (sucD, sucC), as in step 7 of module M00009.
Step 8: Succinyl-CoA <=> 2-Oxoglutarate. Reaction R01197. No gene is listed for this step.
Step 9: 2-Oxoglutarate <=> Isocitrate. Reaction R00267 (icdA), as in step 3 of module M00009.
Step 10: Isocitrate => cis-Aconitate. Reaction R01900 (acnB, acnA), as in step 2 of module M00009.
Step 11: cis-Aconitate => Citrate. Reaction R01325 (acnB, acnA), as in step 2 of module M00009.
Step 12: Citrate => (3S)-Citryl-CoA. Reaction R01322. No gene is listed for this step.
Step 13: (3S)-Citryl-CoA => Oxaloacetate + Acetyl-CoA. Reaction R00354. No gene is listed for this step.

Further reactions:
  Acetyl-CoA => Malonyl-CoA. ATP + Acetyl-CoA + HCO3- <=> ADP + Orthophosphate + Malonyl-CoA (R00742, EC 6.4.1.2). Catalysed by acetyl-CoA carboxylase, biotin carboxylase subunit: accC (YE3812); acetyl-CoA carboxylase carboxyl transferase subunit alpha: accA (YE3268); acetyl-CoA carboxylase carboxyl transferase subunit beta: accD (YE1311); acetyl-CoA carboxylase biotin carboxyl carrier protein: accB (YE3811).
  3-Hydroxypropionyl-CoA => Propenoyl-CoA. 3-Hydroxypropionyl-CoA <=> Propenoyl-CoA + H2O (R03045, EC 4.2.1.17). Catalysed by 3-hydroxyacyl-CoA dehydrogenase / enoyl-CoA hydratase / 3-hydroxybutyryl-CoA epimerase: faoA (YE1277); 3-hydroxyacyl-CoA dehydrogenase / enoyl-CoA hydratase / 3-hydroxybutyryl-CoA epimerase / enoyl-CoA isomerase: fadB (YE0268).
  (R)-Methylmalonyl-CoA <=> Succinyl-CoA (R00833, EC 5.4.99.2). Catalysed by methylmalonyl-CoA mutase: YE1895.
  Crotonoyl-CoA <=> (S)-3-Hydroxybutanoyl-CoA. (S)-3-Hydroxybutanoyl-CoA <=> Crotonoyl-CoA + H2O (R03026, EC 4.2.1.17). Catalysed by 3-hydroxyacyl-CoA dehydrogenase / enoyl-CoA hydratase / 3-hydroxybutyryl-CoA epimerase: faoA; 3-hydroxyacyl-CoA dehydrogenase / enoyl-CoA hydratase / 3-hydroxybutyryl-CoA epimerase / enoyl-CoA isomerase: fadB.
  (S)-3-Hydroxybutanoyl-CoA <=> Acetoacetyl-CoA. (S)-3-Hydroxybutanoyl-CoA + NAD+ <=> Acetoacetyl-CoA + NADH + H+ (R01975, EC 1.1.1.35). Catalysed by 3-hydroxyacyl-CoA dehydrogenase / enoyl-CoA hydratase / 3-hydroxybutyryl-CoA epimerase: faoA; 3-hydroxyacyl-CoA dehydrogenase / enoyl-CoA hydratase / 3-hydroxybutyryl-CoA epimerase / enoyl-CoA isomerase: fadB.
  Hydrogen peroxide => Oxygen. 2 Hydrogen peroxide <=> Oxygen + 2 H2O (R00009, EC 1.11.1.6). Catalysed by catalase: katA (YE1380).
  Glycine => L-Serine. 5,10-Methylenetetrahydrofolate + Glycine + H2O <=> Tetrahydrofolate + L-Serine (R00945, EC 2.1.2.1). Catalysed by glycine hydroxymethyltransferase: glyA (YE1047).
  (S)-Malate <=> Pyruvate. (S)-Malate + NAD+ <=> Pyruvate + CO2 + NADH + H+ (R00214, EC 1.1.1.38). Catalysed by malate dehydrogenase (oxaloacetate-decarboxylating): sfcA (YE2794).
  Acetate => Acetyl-CoA. ATP + Acetate + CoA <=> AMP + Diphosphate + Acetyl-CoA (R00235, EC 6.2.1.1). Catalysed by acetyl-CoA synthetase: acs (YE0309).
  CO2 => Formate. CO2 + Hydrogen <=> Formate (R12754, EC 1.17.98.5). Catalysed by formate dehydrogenase (hydrogenase) / hydrogen-dependent carbon dioxide reductase: fdhF (YE2810).
  Formate + Tetrahydrofolate => 10-Formyltetrahydrofolate. Tetrahydrofolate + Formate + ATP <=> ADP + Orthophosphate + 10-Formyltetrahydrofolate (R00943, EC 6.3.4.3). Catalysed by formate--tetrahydrofolate ligase: YE1997.
  10-Formyltetrahydrofolate => 5,10-Methenyltetrahydrofolate. 5,10-Methenyltetrahydrofolate + H2O <=> 10-Formyltetrahydrofolate + H+ (R01655, EC 3.5.4.9). Catalysed by methylenetetrahydrofolate dehydrogenase (NADP+) / methenyltetrahydrofolate cyclohydrolase: folD (YE3045).
  5,10-Methenyltetrahydrofolate => 5,10-Methylenetetrahydrofolate. 5,10-Methylenetetrahydrofolate + NADP+ <=> 5,10-Methenyltetrahydrofolate + NADPH (R01220, EC 1.5.1.5). Catalysed by methylenetetrahydrofolate dehydrogenase (NADP+) / methenyltetrahydrofolate cyclohydrolase: folD.
  5,10-Methylenetetrahydrofolate => 5-Methyltetrahydrofolate. 5-Methyltetrahydrofolate + NAD+ <=> 5,10-Methylenetetrahydrofolate + NADH + H+ (R07168, EC 1.5.1.54). Catalysed by methylenetetrahydrofolate reductase (NADH): metF (YE0114).
  3-Oxopropanoate => Acetyl-CoA. 3-Oxopropanoate + CoA + NAD+ <=> Acetyl-CoA + CO2 + NADH + H+ (R00705, EC 1.2.1.18, 1.2.1.27). Catalysed by malonate-semialdehyde dehydrogenase (acetylating) / methylmalonate-semialdehyde dehydrogenase: YE4031.
  3-Oxopropanoate => Acetyl-CoA. 3-Oxopropanoate + CoA + NADP+ <=> Acetyl-CoA + CO2 + NADPH + H+ (R00706, EC 1.2.1.18). Catalysed by malonate-semialdehyde dehydrogenase (acetylating) / methylmalonate-semialdehyde dehydrogenase: YE4031.
  2-Dehydro-3-deoxy-D-gluconate => 2-Dehydro-3-deoxy-6-phospho-D-gluconate. ATP + 2-Dehydro-3-deoxy-D-gluconate <=> ADP + 2-Dehydro-3-deoxy-6-phospho-D-gluconate (R01541, EC 2.7.1.45). Catalysed by 2-dehydro-3-deoxygluconokinase: kdgK (YE4065).
  Oxaloacetate => Phosphoenolpyruvate. ATP + Oxaloacetate <=> ADP + Phosphoenolpyruvate + CO2 (R00341, EC 4.1.1.49). Catalysed by phosphoenolpyruvate carboxykinase (ATP): pckA (YE3986).
  (S)-Malate <=> Pyruvate + CO2. (S)-Malate + NADP+ <=> Pyruvate + CO2 + NADPH + H+ (R00216, EC 1.1.1.40). Catalysed by malate dehydrogenase (oxaloacetate-decarboxylating)(NADP+): maeB (YE1162).
  D-Ribose 5-phosphate <=> 5-Phospho-alpha-D-ribose 1-diphosphate. ATP + D-Ribose 5-phosphate <=> AMP + 5-Phospho-alpha-D-ribose 1-diphosphate (R01049, EC 2.7.6.1). Catalysed by ribose-phosphate pyrophosphokinase: prsA (YE2435).
  L-Glutamate => L-threo-3-Methylaspartate. L-threo-3-Methylaspartate <=> L-Glutamate (R00262, EC 5.4.99.1). Catalysed by methylaspartate mutase sigma subunit: mamA (YE4040); methylaspartate mutase epsilon subunit: mutE (YE4042).
  L-threo-3-Methylaspartate => Mesaconate. L-threo-3-Methylaspartate <=> Mesaconate + Ammonia (R03696, EC 4.3.1.2). Catalysed by methylaspartate ammonia-lyase: YE4043.
  (Z)-But-2-ene-1,2,3-tricarboxylate <=> (2S,3R)-3-Hydroxybutane-1,2,3-tricarboxylate. (2S,3R)-3-Hydroxybutane-1,2,3-tricarboxylate <=> (Z)-But-2-ene-1,2,3-tricarboxylate + H2O (R04425, EC 4.2.1.99). Catalysed by aconitate hydratase 2 / 2-methylisocitrate dehydratase: acnB; aconitate hydratase A / 2-methylisocitrate dehydratase: acnA.
  Crotonoyl-CoA => Butanoyl-CoA. Butanoyl-CoA + NAD+ <=> Crotonoyl-CoA + NADH + H+ (R01171, EC 1.3.1.44). Catalysed by enoyl-[acyl-carrier protein] reductase / trans-2-enoyl-CoA reductase (NAD+): YE4179.
  2-Oxoglutarate => Succinyl-CoA. 2-Oxoglutarate + CoA + NAD+ <=> Succinyl-CoA + CO2 + NADH + H+ (R08549, EC 1.2.1.105). Catalysed by 2-oxoglutarate dehydrogenase E1 component: sucA; dihydrolipoyl dehydrogenase: YE0131, lpdA; 2-oxoglutarate dehydrogenase E2 component (dihydrolipoamide succinyltransferase): sucB.
  alpha-D-Glucose 6-phosphate <=> beta-D-Fructose 6-phosphate (R02740, EC 5.3.1.9). Catalysed by glucose-6-phosphate isomerase: pgi.
  L-Serine => Ammonia + Pyruvate. L-Serine <=> Pyruvate + Ammonia (R00220, EC 4.3.1.17, 4.3.1.19). Catalysed by L-serine dehydratase: sdaB (YE1472), sdaA (YE1779); threonine dehydratase: ilvA (YE0152), tdcB (YE0336), YE4167.
  Formate => CO2. Formate + NAD+ <=> H+ + CO2 + NADH (R00519, EC 1.17.1.9). Catalysed by formate dehydrogenase major subunit: fdoG (YE4135); formate dehydrogenase iron-sulfur subunit: fdoH (YE4134); formate dehydrogenase subunit gamma: fdoI (YE4133).
  D-Gluconic acid => 6-Phospho-D-gluconate. ATP + D-Gluconic acid <=> ADP + 6-Phospho-D-gluconate (R01737, EC 2.7.1.12). Catalysed by gluconokinase: idnK (YE1362), YE4020.
  Formaldehyde => Formate. S-Formylglutathione + H2O <=> Formate + Glutathione (R00527, EC 3.1.2.12). Catalysed by S-formylglutathione hydrolase: YE2822.
  Formaldehyde => Formate. S-(Hydroxymethyl)glutathione + NAD+ <=> S-Formylglutathione + NADH + H+ (R06983, EC 1.1.1.284). Catalysed by S-(hydroxymethyl)glutathione dehydrogenase / alcohol dehydrogenase: YE2821.

Modules complete in this genome:
  Serine biosynthesis, glycerate-3P => serine (M00020)
  Cysteine biosynthesis, serine => cysteine (M00021)
  Citrate cycle, first carbon oxidation, oxaloacetate => 2-oxoglutarate (M00010)
  Citrate cycle, second carbon oxidation, 2-oxoglutarate => oxaloacetate (M00011)
  Glyoxylate cycle (M00012)
  Glycolysis, core module involving three-carbon compounds (M00002)
  Pentose phosphate pathway (Pentose phosphate cycle) (M00004)
  PRPP biosynthesis, ribose-5P => PRPP (M00005)
  Pentose phosphate pathway, oxidative phase, glucose-6P => ribulose-5P (M00006)
  Glycolysis (Embden-Meyerhof pathway), glucose => pyruvate (M00001)
  Pentose phosphate pathway, non-oxidative phase, fructose-6P => ribose-5P (M00007)
  Entner-Doudoroff pathway, glucose-6P => glyceraldehyde-3P + pyruvate (M00008)
  Citrate cycle (TCA cycle, Krebs cycle) (M00009)
  Glycine cleavage system (M00621)
  Phosphate acetyltransferase-acetate kinase pathway, acetyl-CoA => acetate (M00579)
  CAM (Crassulacean acid metabolism), dark (M00168)
  Pyruvate oxidation, pyruvate => acetyl-CoA (M00307)
